One subsystem of AGORA2 Escherichia coli KTE191, a genome-scale metabolic model of Escherichia coli KTE191, version 2.01: 34 reactions and 86 genes.

- H2O + S-(2-Hydroxyacyl)glutathione <-> 2-Hydroxy carboxylate + Reduced glutathione in the cytosol. S-(2-Hydroxyacyl)glutathione hydrolase, encoded by WP_001305312.1.
- Reduced glutathione + methylglyoxal -> (R)-S-lactoylglutathionate(1-) in the cytosol. Lactoylglutathione Lyase (EC 4.4.1.5), encoded by A13S_RS13595 or WP_001237802.1. Rhea 19072; KEGG R02530; MetaNetX MNXR100355.
- H2O + (R)-S-lactoylglutathionate(1-) -> Reduced glutathione + H+ + D-lactate in the cytosol. Hydroxyacylglutathione Hydrolase (EC 3.1.2.6), encoded by (WP_001052743.1 or A13S_RS20970) or WP_001305312.1. Rhea 25248; KEGG R01736; MetaNetX MNXR100353.
- 2 Ferricytochrome c + D-lactate -> 2 Ferrocytochrome C + 2 H+ + Pyruvate in the cytosol. D-Lactate dehydrogenase irreversible (EC 1.1.2.4, 1.1.2.5), encoded by A13S_RS10870 or WP_000097369.1 or A13S_RS14630. MetaNetX MNXR68632.
- 2-Oxobutanoate + H+ + Pyruvate -> (S)-2-Aceto-2-hydroxybutanoate + CO2 in the cytosol. 2-aceto-2-hydroxybutanoate synthase (EC 2.2.1.6), encoded by WP_000751609.1. MetaNetX MNXR76182.
- D-lactate + NAD+ <-> H+ + NADH + Pyruvate in the cytosol. D-Lactate Dehydrogenase (EC 1.1.1.28), encoded by (A13S_RS10870 or WP_000097369.1 or A13S_RS14630) or (A13S_RS10870 or WP_000097369.1 or A13S_RS14630). Rhea 16372; KEGG R00704; MetaNetX MNXR101037.
- CoA + Pyruvate -> Acetyl-CoA + Formate in the cytosol. pyruvate formate lyase (EC 2.3.1.54), encoded by (A13S_RS01425 or A13S_RS17800 or A13S_RS05975 or A13S_RS22690) or (A13S_RS22695 or A13S_RS17795 or A13S_RS01420 or A13S_RS17420). MetaNetX MNXR4175.
- Acetaldehyde + CoA + NAD+ <-> Acetyl-CoA + H+ + NADH in the cytosol. acetaldehyde dehydrogenase (acetylating) (EC 1.2.1.10), encoded by WP_000570989.1 or (A13S_RS15160 or A13S_RS22675 or A13S_RS09450). MetaNetX MNXR353.
- Acetyl-CoA + Carboxybiotin-carboxyl-carrier protein -> Holocarboxylase (biotin covalent bound to Lys residue of apoC) + Malonyl-CoA in the cytosol. Acetyl-CoA:carbon-dioxide ligase (ADP-forming) (EC 6.4.1.2), encoded by A13S_RS21105 and A13S_RS09980. MetaNetX MNXR48676.
- Acetyl-CoA + CO2 + Reduced ferredoxin <-> CoA + Oxidized ferredoxin + H+ + Pyruvate in the cytosol. Pyruvate-flavodoxin oxidoreductase (EC 1.2.7.-) (EC 1.2.7.1), encoded by A13S_RS14645. MetaNetX MNXR84837.
- H2O + Pyruvate + Ubiquinone-8 -> Acetate + CO2 + Ubiquinol-8 in the cytosol. pyruvate oxidase (EC 1.2.2.2), encoded by A13S_RS17560. MetaNetX MNXR55841.
- Acetate + ATP <-> Acetyl phosphate + ADP in the cytosol. acetate kinase (EC 2.7.2.1), encoded by (WP_000095707.1 or A13S_RS05970 or A13S_RS10080) or (A13S_RS05970 or WP_001298325.1). MetaNetX MNXR390.
- Acetyl phosphate + H2O -> Acetate + H+ + phosphate in the cytosol. acylphosphatase (2) (EC 3.6.1.7), encoded by A13S_RS17130. MetaNetX MNXR461.
- Acetate + Diphosphate -> Acetyl phosphate + phosphate in the cytosol. Pyrophosphate:acetate phosphotransferase, encoded by WP_000240547.1 or WP_000037984.1 or A13S_RS23150 or A13S_RS19580 or WP_000855360.1 or WP_000661656.1 or A13S_RS20430 or A13S_RS02080 or WP_000428627.1. MetaNetX MNXR8294.
- Acetyl-CoA + phosphate <-> Acetyl phosphate + CoA in the cytosol. phosphotransacetylase (EC 2.3.1.8), encoded by WP_000584522.1 or A13S_RS10075 or WP_000086709.1. MetaNetX MNXR4502.
- H+ + O2 + phosphate + Pyruvate -> Acetyl phosphate + CO2 + Hydrogen peroxide in the cytosol. pyruvate oxidase (EC 1.2.3.3), encoded by WP_000815365.1. MetaNetX MNXR4372.
- Formate + H+ -> CO2 + Hydrogen in the cytosol. Formate-hydrogen lyase (EC 1.2.1.2, 1.12.1.2), no gene assigned. MetaNetX MNXR68996.
- D-lactate + Ubiquinone-8 -> Pyruvate + Ubiquinol-8 in the cytosol. D-lactate dehydrogenase (EC 1.1.2.4), encoded by A13S_RS14630 or WP_000097369.1 or A13S_RS10870. MetaNetX MNXR69308.
- (3S)-citramalyl-CoA(5-) <-> H2O + itaconyl-CoA(5-) in the cytosol. L-Citramalyl-CoA hydro-lyase, encoded by WP_000705011.1 or A13S_RS02780.
- Aminoacetaldehyde + H2O + NAD+ <-> Glycine + 2 H+ + NADH in the cytosol. aldehyde dehydrogenase (aminoacetaldehyde, nad[c]) (EC 1.2.1.3), encoded by WP_000153502.1 or WP_000115964.1 or WP_000183974.1. MetaNetX MNXR27865.
- (R)-Acetoin <-> (S)-Acetoin in the cytosol. (R)-Acetoin racemase, encoded by A13S_RS04700 or WP_000816280.1.
- NAD+ + (S)-2-Hydroxyglutarate <-> 2-Oxoglutarate + H+ + NADH in the cytosol. (S)-alpha-hydroxyglutarate dehydrogenase, encoded by WP_001536402.1 or WP_001467821.1.
- CO2 + NADH + Succinyl-CoA -> 2-Oxoglutarate + CoA + NAD+ in the cytosol. 2-Oxogluterate synthase (EC 1.2.4.2, 1.8.1.4, 2.3.1.61), encoded by (A13S_RS00840 or WP_001468317.1 or A13S_RS18530) or A13S_RS00830 or (A13S_RS00835 or A13S_RS18525). MetaNetX MNXR595.
- D-Glyceraldehyde + H+ + NADH <-> Glycerol + NAD+ in the cytosol. alcohol dehydrogenase (glycerol) (EC 1.1.1.1), encoded by A13S_RS20420 or WP_001288714.1 or A13S_RS01790 or WP_000737365.1 or A13S_RS14315 or WP_001519241.1 or A13S_RS23060 or WP_000645188.1 or A13S_RS03610 or WP_000234743.1 or WP_001467879.1 or A13S_RS18710 or A13S_RS15160. MetaNetX MNXR68334.
- glycerone + Phosphoenolpyruvate -> Dihydroxyacetone phosphate + Pyruvate in the cytosol. Dihydroxyacetone phosphotransferase (EC 2.7.1.121), encoded by (A13S_RS15365 or A13S_RS22375) or (A13S_RS15365 or A13S_RS22375) or (A13S_RS22375 or A13S_RS15365) or A13S_RS15360 or (A13S_RS15365 or A13S_RS22375) or A13S_RS15355. MetaNetX MNXR1539.
- Dihydroxyacetone phosphate -> methylglyoxal + phosphate in the cytosol. Methylglyoxal Synthase (EC 4.2.3.3), encoded by A13S_RS17155 or WP_001295939.1. Rhea 17940; KEGG R01016; MetaNetX MNXR101551.
- H2O + (S)-lactaldehyde + NAD+ -> 2 H+ + L-lactate + NADH in the cytosol. Lactaldehyde Dehydrogenase (EC 1.2.1.22), encoded by A13S_RS03620 or A13S_RS14560. Rhea 14280; KEGG R01446; MetaNetX MNXR101018.
- L-lactate -> Acetaldehyde + Formate in the cytosol. S lactate acetaldehyde lyase formate forming, encoded by A13S_RS22125.
- 2 Ferricytochrome c + L-lactate -> 2 Ferrocytochrome C + 2 H+ + Pyruvate in the cytosol. L-Lactate dehydrogenase, irreversible, encoded by A13S_RS22920 or A13S_RS03530.
- L-lactate + Ubiquinone-8 -> Pyruvate + Ubiquinol-8 in the cytosol. L-Lactate dehydrogenase (ubiquinone) (EC 1.1.2.3), encoded by A13S_RS03530 or A13S_RS22920. MetaNetX MNXR55668.
- L-lactate + Menaquinone 8 -> Menaquinol 8 + Pyruvate in the cytosol. L-Lactate dehydrogenase (menaquinone) (EC 1.1.2.3), encoded by A13S_RS22920 or A13S_RS03530. MetaNetX MNXR69304.
- glycolaldehyde + H+ + NADH <-> 1,2-Ethanediol + NAD+ in the cytosol. Lactaldehyde reductase (glycolaldehyde), encoded by WP_001468178.1 or A13S_RS07925. MetaNetX MNXR14888.
- L-malate + NADP+ -> CO2 + NADPH + Pyruvate in the cytosol. Malic Enzyme (NADP) (EC 1.1.1.40), encoded by A13S_RS09410. Rhea 18256; KEGG R00216; MetaNetX MNXR101443.
- CO2 + H2O + Phosphoenolpyruvate -> H+ + Oxaloacetate + phosphate in the cytosol. phosphoenolpyruvate carboxylase (EC 4.1.1.31), encoded by WP_001005578.1 or A13S_RS01400.

Genes: WP_001305312.1, WP_000705011.1, A13S_RS02780, WP_000153502.1, WP_000115964.1, WP_000183974.1, WP_000570989.1, A13S_RS15160, A13S_RS22675, A13S_RS09450, A13S_RS21105, A13S_RS09980, WP_000751609.1, WP_000095707.1, A13S_RS05970, A13S_RS10080, WP_001298325.1, A13S_RS04700, WP_000816280.1, A13S_RS17130, WP_001536402.1, WP_001467821.1, A13S_RS00840, WP_001468317.1, A13S_RS18530, A13S_RS00830, A13S_RS00835, A13S_RS18525, A13S_RS20420, WP_001288714.1, A13S_RS01790, WP_000737365.1, A13S_RS14315, WP_001519241.1, A13S_RS23060, WP_000645188.1, A13S_RS03610, WP_000234743.1, WP_001467879.1, A13S_RS18710, A13S_RS15365, A13S_RS22375, A13S_RS15360, A13S_RS15355, A13S_RS10870, WP_000097369.1, A13S_RS14630, WP_001052743.1, A13S_RS20970, A13S_RS22125, A13S_RS03620, A13S_RS14560, WP_001468178.1, A13S_RS07925, A13S_RS13595, WP_001237802.1, A13S_RS22920, A13S_RS03530, A13S_RS09410, A13S_RS17155, WP_001295939.1, A13S_RS01425, A13S_RS17800, A13S_RS05975, A13S_RS22690, A13S_RS22695, A13S_RS17795, A13S_RS01420, A13S_RS17420, A13S_RS14645, A13S_RS17560, WP_001005578.1, A13S_RS01400, WP_000240547.1, WP_000037984.1, A13S_RS23150, A13S_RS19580, WP_000855360.1, WP_000661656.1, A13S_RS20430, A13S_RS02080, WP_000428627.1, WP_000584522.1, A13S_RS10075, WP_000086709.1, WP_000815365.1

Subsystem: Pyruvate metabolism